# Exopolysaccharide biosynthesis - Staphylococcus aureus USA300-ISMMS1 (MRSA)
KEGG pathway saui00543
Organism: Staphylococcus aureus USA300-ISMMS1 (MRSA) (Prokaryotes > Bacteria > Bacilli > Staphylococcus)
Projected from a reference pathway through KEGG orthologs, so not all of it need apply to this organism.
Class: Metabolism > Glycan biosynthesis and metabolism

## Genes
- AZ30_03880: UDP-phosphate N-acetylglucosaminyl 1-phosphate transferase [K02851; EC 2.7.8.33, 2.7.8.35]
- AZ30_13940: N-glycosyltransferase [K11936; EC 2.4.1.-]
- AZ30_13945: poly-beta-1,6-N-acetyl-D-glucosamine synthesis protein IcaD [K21461]
- AZ30_02675: serine acetyltransferase [K00640; EC 2.3.1.30]
